A KEGG organism pathway
Organism: Acidovorax sp. DW039 (Prokaryotes > Bacteria > Betaproteobacteria > Acidovorax)
Genes are placed on KEGG's reference pathway by orthology. The organism may not use every step.

## Reactions
  L-Aspartate => 4-Phospho-L-aspartate. ATP + L-Aspartate <=> ADP + 4-Phospho-L-aspartate (R00480, EC 2.7.2.4). Catalysed by aspartate kinase: ACDW_24220.
  Sulfate => Adenylyl sulfate. ATP + Sulfate <=> Diphosphate + Adenylyl sulfate (R00529, EC 2.7.7.4). Catalysed by sulfate adenylyltransferase subunit 1: ACDW_23180; sulfate adenylyltransferase subunit 2: cysD (ACDW_23190).
  Pyruvate + L-Aspartate 4-semialdehyde => (2S,4S)-4-Hydroxy-2,3,4,5-tetrahydrodipicolinate. L-Aspartate 4-semialdehyde + Pyruvate <=> (2S,4S)-4-Hydroxy-2,3,4,5-tetrahydrodipicolinate + H2O (R10147, EC 4.3.3.7). Catalysed by 4-hydroxy-tetrahydrodipicolinate synthase: ACDW_31860, dapA (ACDW_32940).
  (2S,4S)-4-Hydroxy-2,3,4,5-tetrahydrodipicolinate => 2,3,4,5-Tetrahydrodipicolinate. 2,3,4,5-Tetrahydrodipicolinate + NAD+ + H2O <=> (2S,4S)-4-Hydroxy-2,3,4,5-tetrahydrodipicolinate + NADH + H+ (R04198, EC 1.17.1.8). Catalysed by 4-hydroxy-tetrahydrodipicolinate reductase: dapB (ACDW_39580).
  (2S,4S)-4-Hydroxy-2,3,4,5-tetrahydrodipicolinate => 2,3,4,5-Tetrahydrodipicolinate. 2,3,4,5-Tetrahydrodipicolinate + NADP+ + H2O <=> (2S,4S)-4-Hydroxy-2,3,4,5-tetrahydrodipicolinate + NADPH + H+ (R04199, EC 1.17.1.8). Catalysed by 4-hydroxy-tetrahydrodipicolinate reductase: dapB.
  (S)-4-Hydroxymandelate => 4-Hydroxyphenylglyoxylate. (S)-4-Hydroxymandelate + Oxygen <=> 4-Hydroxyphenylglyoxylate + Hydrogen peroxide (R06633, EC 1.1.3.46). Catalysed by 4-hydroxymandelate oxidase: ACDW_28310.

## Other genes on the map
  asd (ACDW_33230): (GenBank) aspartate-semialdehyde dehydrogenase [K00133; EC 1.2.1.11]

This pathway is Monobactam biosynthesis - Acidovorax sp. DW039.
KEGG pathway aciq00261
Class: Metabolism > Biosynthesis of other secondary metabolites

Monobactams are beta-lactam antibiotics containing a monocyclic beta-lactam nucleus, which is structurally different from penicillin and cephalosporin core structures with another fused ring. This diagram shows biosynthesis of nocardicin A, a naturally occurring monobactam, via the pentapeptide formed by condensation of L-4-hydroxyphenylglycine (L-pHPG), L-arginine and L-serine. Other naturally occurring monobactams are also shown but the biosynthetic pathway is not yet fully characterized. Sulfazecin and other 3-aminomonobactamic acid derivatives are derived from serine or threonine, and tabtoxinine-beta-lactam is a phytotoxin. Aztreonam, a synthetic monobactam originally isolated as SQ 26,180 from Chromobacterium violaceum, is the first clinically used monobactam.
